AGORA 1.03 Bartonella quintana Toulouse: Peptide metabolism
Organism: Bartonella quintana Toulouse
18 reactions and 3 genes.

- L-alanyl-L-aspartate + H2O <-> L-alanine + L-aspartate(1-) in the cytosol. Hydrolysis of L-alanyl-L-aspartate, encoded by 283165.6.peg.244 or 283165.6.peg.513 or 283165.6.peg.757.
- L-alanyl-L-glutamine + H2O <-> L-alanine + L-glutamine in the cytosol. Hydrolysis of L-alanyl-L-glutamine, encoded by 283165.6.peg.244 or 283165.6.peg.513 or 283165.6.peg.757.
- L-alanyl-L-glutamate + H2O <-> L-alanine + L-glutamate(1-) in the cytosol. Hydrolysis of L-alanyl-L-glutamate, encoded by 283165.6.peg.244 or 283165.6.peg.513 or 283165.6.peg.757.
- L-alanylglycine + H2O <-> L-alanine + Glycine in the cytosol. Hydrolysis of L-alanylglycine, encoded by 283165.6.peg.244 or 283165.6.peg.513 or 283165.6.peg.757.
- L-alanyl-L-histidine + H2O <-> L-alanine + L-histidine in the cytosol. Hydrolysis of L-alanyl-L-histidine, encoded by 283165.6.peg.244 or 283165.6.peg.513 or 283165.6.peg.757.
- L-alanyl-L-leucine + H2O <-> L-alanine + L-leucine in the cytosol. Hydrolysis of L-alanyl-L-leucine, encoded by 283165.6.peg.244 or 283165.6.peg.513 or 283165.6.peg.757.
- L-alanyl-L-threonine + H2O <-> L-alanine + L-threonine in the cytosol. Hydrolysis of L-alanyl-L-threonine, encoded by 283165.6.peg.244 or 283165.6.peg.513 or 283165.6.peg.757.
- H2O + L-methionyl-L-alanine <-> L-alanine + L-methionine in the cytosol. Hydrolysis of L-methionyl-L-alanine, encoded by 283165.6.peg.244 or 283165.6.peg.757 or 283165.6.peg.513.
- Glycyl-L-methionine + H2O <-> Glycine + L-methionine in the cytosol. Hydrolysis of Glycyl-L-methionine, encoded by 283165.6.peg.244 or 283165.6.peg.513 or 283165.6.peg.757.
- Glycyl-L-asparagine + H2O <-> L-asparagine + Glycine in the cytosol. Hydrolysis of Glycyl-L-asparagine, encoded by 283165.6.peg.244 or 283165.6.peg.513 or 283165.6.peg.757.
- Glycyl-L-aspartate + H2O <-> L-aspartate(1-) + Glycine in the cytosol. Hydrolysis of Glycyl-L-aspartate, encoded by 283165.6.peg.244 or 283165.6.peg.513 or 283165.6.peg.757.
- Glycyl-L-glutamine + H2O <-> L-glutamine + Glycine in the cytosol. Hydrolysis of Glycyl-L-glutamine, encoded by 283165.6.peg.244 or 283165.6.peg.513 or 283165.6.peg.757.
- Glycyl-L-glutamate + H2O <-> L-glutamate(1-) + Glycine in the cytosol. Hydrolysis of Glycyl-L-glutamate, encoded by 283165.6.peg.244 or 283165.6.peg.513 or 283165.6.peg.757.
- Glycylleucine + H2O <-> Glycine + L-leucine in the cytosol. Hydrolysis of Glycylleucine (EC 3.4.11.2), encoded by 283165.6.peg.244 or 283165.6.peg.513 or 283165.6.peg.757.
- Glycylphenylalanine + H2O <-> Glycine + L-phenylalanine in the cytosol. Hydrolysis of Glycylphenylalanine (EC 3.4.11.2, 3.4.13), encoded by 283165.6.peg.244 or 283165.6.peg.513 or 283165.6.peg.757.
- Glycylproline + H2O <-> Glycine + L-proline in the cytosol. Hydrolysis of Prolylglycine (EC 3.4.13.18), encoded by 283165.6.peg.244 or 283165.6.peg.513 or 283165.6.peg.757.
- Glycyl-L-tyrosine + H2O <-> Glycine + L-tyrosine in the cytosol. Hydrolysis of Glycyl-L-tyrosine, encoded by 283165.6.peg.244 or 283165.6.peg.513 or 283165.6.peg.757.
- Gly-Cys + H2O -> L-cysteine + Glycine in the cytosol. Gly-Cys aminopeptidase, encoded by 283165.6.peg.244 or 283165.6.peg.513 or 283165.6.peg.757.

Genes: 283165.6.peg.244, 283165.6.peg.513, 283165.6.peg.757